Generated by homology with MetaCyc database (JunGeng/Microbiota-D3): L-isoleucine biosynthesis III
Organism: an organism or community that the file does not name
3 reactions and 6 genes.

1. (S)-2-aceto-2-hydroxybutanoate synthase;acetohydroxybutanoate synthase;pyruvate:2-oxobutanoate acetaldehydetransferase (decarboxylating) (ACETOOHBUTSYN-RXN), EC 2.2.1.6
   2-oxobutanoate + H+ + pyruvate => (S)-2-aceto-2-hydroxybutanoate + CO2  (system)
   Genes: WP_008116208.1 or WP_022360840.1 or WP_040893227.1
   Rhea 27655; KEGG R08648

2. (R)-2,3-dihydroxy-3-methylpentanoate isomeroreductase;(R)-2,3-dihydroxy-3-methylpentanoate:NADP+ oxidoreductase (isomerizing) (ACETOOHBUTREDUCTOISOM-RXN), EC 1.1.1.86
   (S)-2-aceto-2-hydroxybutanoate + NADPH + H+ => (R)-2,3-dihydroxy-3-methylpentanoate + NADP+  (system)
   Genes: WP_008120079.1
   Rhea 13493

3. 2,3-dihydroxy-3-methylvalerate hydro-lyase;(R)-2,3-dihydroxy-3-methylpentanoate dehydratase;dihydroxy-acid dehydratase (DIHYDROXYMETVALDEHYDRAT-RXN), EC 4.2.1.9
   (R)-2,3-dihydroxy-3-methylpentanoate => (S)-3-methyl-2-oxopentanoate + H2O  (system)
   Genes: WP_008117589.1 or WP_022360970.1
   Rhea 27695; KEGG R05070